Path2Models BMID000000141295: Ubiquinone and other terpenoid-quinone biosynthesis
Organism: Clostridium phytofermentans (strain ATCC 700394 / DSM 18823 / ISDg)
5 reactions and 4 genes.
The model assigns no subsystems; reactions are grouped by the KEGG pathway of their KEGG reaction, so a group may be only a fragment of its pathway. Arrows are two-way because the pipeline did not curate directions.

- 2-oxoglutarate + L-tyrosine zwitterion <-> 3-(4-hydroxyphenyl)pyruvate + L-glutamate in the intracellular. L-tyrosine:2-oxoglutarate aminotransferase (EC 2.6.1.1, 2.6.1.5, 2.6.1.57, 2.6.1.9), encoded by Cphy_3530 or Cphy_3529. KEGG R00734.
- 4-hydroxybenzoate + all-trans-Octaprenyl diphosphate <-> diphosphate(3-) + 4-hydroxy-3-octaprenylbenzoate in the intracellular. all-trans-octaprenyl-diphosphate:4-hydroxybenzoate 3-octaprenyltransferase (EC 2.5.1.-, 2.5.1.39), no gene assigned. KEGG R05615.
- H(+) + 4-hydroxy-3-octaprenylbenzoate <-> CO(2) + 2-octaprenylphenol in the intracellular. 3-octaprenyl-4-hydroxybenzoate carboxy-lyase (EC 4.1.1.-), no gene assigned. KEGG R04986.
- 3-(all-trans-octaprenyl)benzene-1,2-diol + H2O + NADP(+) <-> H(+) + 2-octaprenylphenol + dioxygen + NADPH in the intracellular. R04987 (EC 1.14.13.-), no gene assigned. KEGG R04987.
- H(+) + 2-methoxy-6-(all-trans-octaprenyl)phenol + S-adenosyl-L-homocysteine <-> S-adenosyl-L-methionine + 3-(all-trans-octaprenyl)benzene-1,2-diol in the intracellular. S-adenosyl-L-methionine:3-(all-trans-octaprenyl)benzene-1,2-diol 2-O-methyltransferase (EC 2.1.1.222, 2.1.1.64), encoded by MetaCyc_GHCL_1444_MONOMER or MetaCyc_GHCL_3291_MONOMER. KEGG R04988.

Genes: Cphy_3530, Cphy_3529, MetaCyc_GHCL_1444_MONOMER, MetaCyc_GHCL_3291_MONOMER